Path2Models BMID000000140715: Toluene degradation
Organism: Mobiluncus curtisii (strain ATCC 43063 / DSM 2711 / V125)
1 reaction and 1 gene.
The model assigns no subsystems; reactions are grouped by the KEGG pathway of their KEGG reaction, so a group may be only a fragment of its pathway. Arrows are two-way because the pipeline did not curate directions.

1. toluene,NADH:oxygen oxidoreductase (1,2-hydroxylating), EC 1.14.12.11
   H(+) + NADH(2-) + dioxygen + toluene <=> toluene-cis-1,2-dihydrodiol + NAD(+)  (intracellular)
   Genes: HMPREF0573_RS09195
   KEGG R03559